One subsystem of AGORA2 Escherichia coli DEC15C, a genome-scale metabolic model of Escherichia coli DEC15C, version 2.01: 204 reactions and 73 genes (part 1 of 2).

1. CDPcholine:1-alkenyl-2-acylglycerol cholinephosphotransferase
   1-Alkenyl-2-acylglycerol + CDPcholine ⇌ Choline plasmalogen + CMP + H+  (cytosol)
   Genes: WP_001297350.1

2. Acetyl-CoA:1-alkyl-sn-glycero-3-phosphate 2-O-acetyltransferase
   1-alkyl-sn-glycerol 3-phosphate(1-) + Acetyl-CoA + H+ ⇌ 2-Acetyl-1-alkyl-sn-glycero-3-phosphate + CoA  (cytosol)
   Genes: WP_000989414.1 or BE64_RS14875

3. 14-methyl-hexa-decanoyl-ACP[acyl-carrier-protein] transferase, EC 2.3.1.180
   14-methyl-hexa-decanoyl-ACP + CoA ⇌ acyl carrier protein + fa12coa,Anteiso-C17:0 CoA Anteisoheptadecanoyl-CoA  (cytosol)
   Genes: BE64_RS18375

4. 2-methylbutanoyl-CoA[acyl-carrier-protein] transferase, EC 2.3.1.180
   2-methylbutanoyl-CoA(4-) + acyl carrier protein ⇌ 2-methylbutanoyl-ACP,2-methylbutyryl-ACP + CoA  (cytosol)
   Genes: BE64_RS18375

5. 12-methyl-tetra-decanoyl-ACP[acyl-carrier-protein] transferase, EC 2.3.1.180
   12-methyl-tetra-decanoyl-ACP + CoA ⇌ acyl carrier protein + fa4coa,Anteiso-C15:0 CoA Anteisopentadecanoyl-CoA  (cytosol)
   Genes: BE64_RS18375

6. 2-methylpropionyl-CoA[acyl-carrier-protein] transferase, EC 2.3.1.180
   acyl carrier protein + isobutyryl-CoA(4-) ⇌ 2-methylpropionyl-ACP,isobutyryl-ACP + CoA  (cytosol)
   Genes: BE64_RS18375

7. 14-methyl-pentadecanoyl-ACP[acyl-carrier-protein] transferase, EC 2.3.1.180
   14-methyl-pentadecanoyl-ACP + CoA ⇌ acyl carrier protein + fa6coa,Iso-C16:0 CoA Isohexadecanoyl-CoA  (cytosol)
   Genes: BE64_RS18375

8. 15-methyl-hexa-decanoyl-ACP[acyl-carrier-protein] transferase, EC 2.3.1.180
   15-methyl-hexa-decanoyl-ACP + CoA ⇌ acyl carrier protein + fa11coa, Iso-C17:0 CoA Isoheptadecanoyl-CoA  (cytosol)
   Genes: BE64_RS18375

9. 13-methyl-tetra-decanoyl-ACP[acyl-carrier-protein] transferase, EC 2.3.1.180
   13-methyl-tetra-decanoyl-ACP + CoA ⇌ acyl carrier protein + fa3coa,Iso-C15:0 CoA Isopentadecanoyl-CoA  (cytosol)
   Genes: BE64_RS18375

10. 12-methyl-tridecanoyl-ACP[acyl-carrier-protein] transferase, EC 2.3.1.180
   12-methyl-tridecanoyl-ACP + CoA ⇌ acyl carrier protein + fa1coa,Iso-C14:0 CoA Isotetradecanoyl-CoA  (cytosol)
   Genes: BE64_RS18375

11. 3-methylbutanoyl-CoA[acyl-carrier-protein] transferase, EC 2.3.1.180
   acyl carrier protein + Isovaleryl-CoA ⇌ 3-methylbutanoyl-ACP,isovaleryl-ACP + CoA  (cytosol)
   Genes: BE64_RS18375

12. hexadecanoyl-ACP[acyl-carrier-protein] transferase, EC 2.3.1.180
   CoA + Palmitoyl-ACP (n-C16:0ACP) ⇌ acyl carrier protein + Palmitoyl-CoA (n-C16:0CoA)  (cytosol)
   Genes: BE64_RS18375

13. stearyl-ACP[acyl-carrier-protein] transferase, EC 2.3.1.180
   CoA + Octadecanoyl-ACP (n-C18:0ACP) ⇌ acyl carrier protein + Stearoyl-CoA (n-C18:0CoA)  (cytosol)
   Genes: BE64_RS18375

14. tetradecanoyl-ACP[acyl-carrier-protein] transferase, EC 2.3.1.180
   CoA + Myristoyl-ACP (n-C14:0ACP) ⇌ acyl carrier protein + Tetradecanoyl-CoA (n-C14:0CoA)  (cytosol)
   Genes: BE64_RS18375

15. myristoyl-1-acylglycerol-3-phosphate O-acyltransferase, EC 2.3.1.51
   1-tetradecanoyl-sn-glycerol 3-phosphate + Tetradecanoyl-CoA (n-C14:0CoA) → CoA + 1,2-ditetradecanoyl-sn-glycerol 3-phosphate  (cytosol)
   Genes: BE64_RS08135 or WP_000965712.1

16. CDP-diacylglycerol synthetase (n-C14:0), EC 2.7.7.41
   CTP + H+ + 1,2-ditetradecanoyl-sn-glycerol 3-phosphate → CDP-1,2-ditetradecanoylglycerol + Diphosphate  (cytosol)
   Genes: WP_000922446.1 or BE64_RS23360 or BE64_RS16830

17. CDP-Diacylglycerol pyrophostatase (n-C14:0), EC 3.6.1.26
   CDP-1,2-ditetradecanoylglycerol + H2O → CMP + 2 H+ + 1,2-ditetradecanoyl-sn-glycerol 3-phosphate  (cytosol)
   Genes: WP_000708998.1 or BE64_RS03195

18. Phosphatidylglycerol synthase (n-C14:0), EC 2.7.8.5
   CDP-1,2-ditetradecanoylglycerol + Glycerol 3-phosphate → CMP + H+ + Phosphatidylglycerophosphate (ditetradecanoyl, n-C14:0)  (cytosol)
   Genes: WP_001160188.1 or BE64_RS13540 or BE64_RS16835

19. phosphatidylglycerol phosphate phosphatase (n-C14:0), EC 3.1.3.27
   H2O + Phosphatidylglycerophosphate (ditetradecanoyl, n-C14:0) → Phosphatidylglycerol (ditetradecanoyl, n-C14:0) + phosphate  (cytosol)
   Genes: (BE64_RS22425 or WP_000154044.1) or (BE64_RS17315 or WP_001256538.1)

20. myristoyl-cardiolipin synthase, EC 2.7.8.-
   2 Phosphatidylglycerol (ditetradecanoyl, n-C14:0) ⇌ cardiolipin (tetratetradecanoyl, n-C14:0) + Glycerol  (cytosol)
   Genes: BE64_RS20725 or BE64_RS17460

21. palmitoyl-cardiolipin synthase, EC 2.7.8.-
   2 Phosphatidylglycerol (dihexadecanoyl, n-C16:0) ⇌ cardiolipin (tetrahexadecanoyl, n-C16:0) + Glycerol  (cytosol)
   Genes: BE64_RS17460 or BE64_RS20725

22. stearoyl-cardiolipin synthase, EC 2.7.8.-
   2 Phosphatidylglycerol (dioctadecanoyl, n-C18:0) ⇌ cardiolipin (tetraoctadecanoyl, n-C18:0) + Glycerol  (cytosol)
   Genes: BE64_RS17460 or BE64_RS20725

23. anteisopentadecanoyl-cardiolipin synthase, EC 2.7.8.-
   2 Phosphatidylglycerol (12-methyl-tetradecanoyl, anteiso-C15) ⇌ cardiolipin (12-methyl-tetradecanoyl, anteiso-C15) + Glycerol  (cytosol)
   Genes: BE64_RS20725 or BE64_RS17460

24. anteisoheptadecanoyl-cardiolipin synthase, EC 2.7.8.-
   2 Phosphatidylglycerol (14-methyl-hexadecanoyl, anteiso-C17) ⇌ cardiolipin (14-methyl-hexadecanoyl, anteiso-C17) + Glycerol  (cytosol)
   Genes: BE64_RS20725 or BE64_RS17460

25. isotetradecanoyl-cardiolipin synthase, EC 2.7.8.-
   2 Phosphatidylglycerol (12-methyltridecanoyl, iso-C14) ⇌ cardiolipin (12-methyl-tridecanoyl, iso-C14) + Glycerol  (cytosol)
   Genes: BE64_RS17460 or BE64_RS20725

26. isopentadecanoyl-cardiolipin synthase, EC 2.7.8.-
   2 Phosphatidylglycerol (13-methyltetradecanoyl, iso-C15) ⇌ cardiolipin (13-methyl-tetradecanoyl, iso-C15) + Glycerol  (cytosol)
   Genes: BE64_RS20725 or BE64_RS17460

27. isohexadecanoyl-cardiolipin synthase, EC 2.7.8.-
   2 Phosphatidylglycerol (14-methylpentadecanoyl, iso-C16) ⇌ cardiolipin (14-methyl-pentadecanoyl, iso-C16) + Glycerol  (cytosol)
   Genes: BE64_RS20725 or BE64_RS17460

28. isoheptadecanoyl-cardiolipin synthase, EC 2.7.8.-
   2 Phosphatidylglycerol (15-methyl-hexadecanoyl, iso-C17) ⇌ cardiolipin (15-methyl-hexadecanoyl, iso-C17) + Glycerol  (cytosol)
   Genes: BE64_RS17460 or BE64_RS20725

29. Glycerol dehydrogenase, EC 1.1.1.6
   Glycerol + NAD+ → glycerone + H+ + NADH  (cytosol)
   Genes: (BE64_RS21630 or WP_000374004.1 or BE64_RS03065) or (BE64_RS21630 or BE64_RS03065 or WP_000374004.1)

30. Glycerol Kinase, EC 2.7.1.30
   ATP + Glycerol → ADP + Glycerol 3-phosphate + H+  (cytosol)
   Genes: WP_000136788.1 or BE64_RS03160

31. glycerol-3-phosphate acyltransferase (C12:0), EC 2.3.1.15
   Dodecanoyl-ACP (n-C12:0ACP) + Glycerol 3-phosphate → 1-acyl-sn-glycerol 3-phosphate(2-) + acyl carrier protein  (cytosol)
   Genes: (WP_001272796.1 or BE64_RS02505) or (BE64_RS18385 and BE64_RS07960)

32. 1-tetradecanoyl-sn-glycerol 3-phosphate O-acyltransferase (n-C12:0), EC 2.3.1.51
   1-acyl-sn-glycerol 3-phosphate(2-) + Dodecanoyl-ACP (n-C12:0ACP) → acyl carrier protein + 1,2-didodecanoyl-sn-glycerol 3-phosphate  (cytosol)
   Genes: BE64_RS08135 or WP_000965712.1

33. CDP-diacylglycerol synthetase (n-C12:0), EC 2.7.7.41
   CTP + H+ + 1,2-didodecanoyl-sn-glycerol 3-phosphate → CDP-1,2-didodecanoylglycerol + Diphosphate  (cytosol)
   Genes: WP_000922446.1 or BE64_RS23360 or BE64_RS16830

34. CDP-Diacylglycerol pyrophostatase (n-C12:0), EC 3.6.1.26
   CDP-1,2-didodecanoylglycerol + H2O → CMP + 2 H+ + 1,2-didodecanoyl-sn-glycerol 3-phosphate  (cytosol)
   Genes: WP_000708998.1 or BE64_RS03195

35. Phosphatidylglycerol synthase (n-C12:0), EC 2.7.8.5
   CDP-1,2-didodecanoylglycerol + Glycerol 3-phosphate → CMP + H+ + Phosphatidylglycerophosphate (didodecanoyl, n-C12:0)  (cytosol)
   Genes: WP_001160188.1 or BE64_RS13540 or BE64_RS16835

36. phosphatidylglycerol phosphate phosphatase (n-C14:0), EC 3.1.3.27
   H2O + Phosphatidylglycerophosphate (didodecanoyl, n-C12:0) → Phosphatidylglycerol (didodecanoyl, n-C12:0) + phosphate  (cytosol)
   Genes: (BE64_RS22425 or WP_000154044.1) or (BE64_RS17315 or WP_001256538.1)

37. Phosphatidylserine syntase (n-C12:0), EC 2.7.8.8
   CDP-1,2-didodecanoylglycerol + L-serine → CMP + H+ + phosphatidylserine (didodecanoyl, n-C12:0)  (cytosol)
   Genes: BE64_RS10400

38. Phosphatidylserine decarboxylase (n-C12:0), EC 4.1.1.65
   H+ + phosphatidylserine (didodecanoyl, n-C12:0) → CO2 + phosphatidylethanolamine (didodecanoyl, n-C12:0)  (cytosol)
   Genes: WP_000933227.1 or BE64_RS01940

39. Lysophospholipase L1 (2-acylglycerophosphotidate, n-C12:0), EC 3.1.1.5
   1-acyl-sn-glycerol 3-phosphate(2-) + H2O → laurate + Glycerol 3-phosphate + H+  (cytosol)
   Genes: WP_000487654.1 or BE64_RS03885

40. glycerol-3-phosphate acyltransferase (C14:0), EC 2.3.1.15
   Glycerol 3-phosphate + Myristoyl-ACP (n-C14:0ACP) → 1-tetradecanoyl-sn-glycerol 3-phosphate + acyl carrier protein  (cytosol)
   Genes: (WP_001272796.1 or BE64_RS02505) or (BE64_RS07960 and BE64_RS18385)

41. 1-tetradecanoyl-sn-glycerol 3-phosphate O-acyltransferase (n-C14:0), EC 2.3.1.51
   1-tetradecanoyl-sn-glycerol 3-phosphate + Myristoyl-ACP (n-C14:0ACP) → acyl carrier protein + 1,2-ditetradecanoyl-sn-glycerol 3-phosphate  (cytosol)
   Genes: BE64_RS08135 or WP_000965712.1

42. Lysophospholipase L1 (2-acylglycerophosphotidate, n-C14:0), EC 3.1.1.5
   1-tetradecanoyl-sn-glycerol 3-phosphate + H2O → Glycerol 3-phosphate + H+ + tetradecanoate (n-C14:0)  (cytosol)
   Genes: BE64_RS03885 or WP_000487654.1

43. glycerol-3-phosphate acyltransferase (C14:1), EC 2.3.1.15
   Glycerol 3-phosphate + cis-tetradec-7-enoyl-[acyl-carrier protein] (n-C14:1) → 1-tetradec-7-enoyl-sn-glycerol 3-phosphate + acyl carrier protein  (cytosol)
   Genes: (BE64_RS02505 or WP_001272796.1) or (BE64_RS07960 and BE64_RS18385)

44. 1-tetradec-7-enoyl-sn-glycerol 3-phosphate O-acyltransferase (n-C14:1), EC 2.3.1.51
   1-tetradec-7-enoyl-sn-glycerol 3-phosphate + cis-tetradec-7-enoyl-[acyl-carrier protein] (n-C14:1) → acyl carrier protein + 1,2-ditetradec-7-enoyl-sn-glycerol 3-phosphate  (cytosol)
   Genes: BE64_RS08135 or WP_000965712.1

45. CDP-diacylglycerol synthetase (n-C14:1), EC 2.7.7.41
   CTP + H+ + 1,2-ditetradec-7-enoyl-sn-glycerol 3-phosphate → CDP-1,2-ditetradec-7-enoylglycerol + Diphosphate  (cytosol)
   Genes: WP_000922446.1 or BE64_RS16830 or BE64_RS23360

46. CDP-Diacylglycerol pyrophostatase (n-C14:1), EC 3.6.1.26
   CDP-1,2-ditetradec-7-enoylglycerol + H2O → CMP + 2 H+ + 1,2-ditetradec-7-enoyl-sn-glycerol 3-phosphate  (cytosol)
   Genes: BE64_RS03195 or WP_000708998.1

47. Phosphatidylglycerol synthase (n-C14:1), EC 2.7.8.5
   CDP-1,2-ditetradec-7-enoylglycerol + Glycerol 3-phosphate → CMP + H+ + Phosphatidylglycerophosphate (ditetradec-7-enoyl, n-C14:1)  (cytosol)
   Genes: BE64_RS13540 or WP_001160188.1 or BE64_RS16835

48. phosphatidylglycerol phosphate phosphatase (n-C14:1), EC 3.1.3.27
   H2O + Phosphatidylglycerophosphate (ditetradec-7-enoyl, n-C14:1) → Phosphatidylglycerol (ditetradec-7-enoyl, n-C14:1) + phosphate  (cytosol)
   Genes: (BE64_RS22425 or WP_000154044.1) or (BE64_RS17315 or WP_001256538.1)

49. Phosphatidylserine syntase (n-C14:1), EC 2.7.8.8
   CDP-1,2-ditetradec-7-enoylglycerol + L-serine → CMP + H+ + phosphatidylserine (ditetradec-7-enoyl, n-C14:1)  (cytosol)
   Genes: BE64_RS10400

50. Phosphatidylserine decarboxylase (n-C14:1), EC 4.1.1.65
   H+ + phosphatidylserine (ditetradec-7-enoyl, n-C14:1) → CO2 + phosphatidylethanolamine (ditetradec-7-enoyl, n-C14:1)  (cytosol)
   Genes: WP_000933227.1 or BE64_RS01940

51. Lysophospholipase L1 (2-acylglycerophosphotidate, n-C14:1), EC 3.1.1.5
   1-tetradec-7-enoyl-sn-glycerol 3-phosphate + H2O → Glycerol 3-phosphate + H+ + tetradecenoate (n-C14:1)  (cytosol)
   Genes: BE64_RS03885 or WP_000487654.1

52. glycerol-3-phosphate acyltransferase (C16:0), EC 2.3.1.15
   Glycerol 3-phosphate + Palmitoyl-ACP (n-C16:0ACP) → 1-hexadecanoyl-sn-glycerol 3-phosphate + acyl carrier protein  (cytosol)
   Genes: (BE64_RS02505 or WP_001272796.1) or (BE64_RS18385 and BE64_RS07960)

53. palmitoyl-1-acylglycerol-3-phosphate O-acyltransferase, EC 2.3.1.51
   1-hexadecanoyl-sn-glycerol 3-phosphate + Palmitoyl-CoA (n-C16:0CoA) → CoA + 1,2-dihexadecanoyl-sn-glycerol 3-phosphate  (cytosol)
   Genes: BE64_RS08135 or WP_000965712.1

54. CDP-diacylglycerol synthetase (n-C16:0), EC 2.7.7.41
   CTP + H+ + 1,2-dihexadecanoyl-sn-glycerol 3-phosphate → CDP-1,2-dihexadecanoylglycerol + Diphosphate  (cytosol)
   Genes: WP_000922446.1 or BE64_RS16830 or BE64_RS23360

55. CDP-Diacylglycerol pyrophostatase (n-C16:0), EC 3.6.1.26
   CDP-1,2-dihexadecanoylglycerol + H2O → CMP + 2 H+ + 1,2-dihexadecanoyl-sn-glycerol 3-phosphate  (cytosol)
   Genes: WP_000708998.1 or BE64_RS03195

56. Phosphatidylglycerol synthase (n-C16:0), EC 2.7.8.5
   CDP-1,2-dihexadecanoylglycerol + Glycerol 3-phosphate → CMP + H+ + Phosphatidylglycerophosphate (dihexadecanoyl, n-C16:0)  (cytosol)
   Genes: BE64_RS13540 or WP_001160188.1 or BE64_RS16835

57. phosphatidylglycerol phosphate phosphatase (n-C16:0), EC 3.1.3.27
   H2O + Phosphatidylglycerophosphate (dihexadecanoyl, n-C16:0) → Phosphatidylglycerol (dihexadecanoyl, n-C16:0) + phosphate  (cytosol)
   Genes: (WP_000154044.1 or BE64_RS22425) or (BE64_RS17315 or WP_001256538.1)

58. Phosphatidylserine syntase (n-C16:0), EC 2.7.8.8
   CDP-1,2-dihexadecanoylglycerol + L-serine → CMP + H+ + phosphatidylserine (dihexadecanoyl, n-C16:0)  (cytosol)
   Genes: BE64_RS10400

59. Phosphatidylserine decarboxylase (n-C16:0), EC 4.1.1.65
   H+ + phosphatidylserine (dihexadecanoyl, n-C16:0) → CO2 + phosphatidylethanolamine (dihexadecanoyl, n-C16:0)  (cytosol)
   Genes: BE64_RS01940 or WP_000933227.1

60. 1-hexadecanoyl-sn-glycerol 3-phosphate O-acyltransferase (n-C16:0), EC 2.3.1.51
   1-hexadecanoyl-sn-glycerol 3-phosphate + Palmitoyl-ACP (n-C16:0ACP) → acyl carrier protein + 1,2-dihexadecanoyl-sn-glycerol 3-phosphate  (cytosol)
   Genes: BE64_RS08135 or WP_000965712.1

61. Lysophospholipase L1 (2-acylglycerophosphotidate, n-C16:0), EC 3.1.1.5
   1-hexadecanoyl-sn-glycerol 3-phosphate + H2O → Glycerol 3-phosphate + H+ + Hexadecanoate (n-C16:0)  (cytosol)
   Genes: BE64_RS03885 or WP_000487654.1

62. glycerol-3-phosphate acyltransferase (C16:1), EC 2.3.1.15
   Glycerol 3-phosphate + cis-hexadec-9-enoyl-[acyl-carrier protein] (n-C16:1) → 1-hexadec-9-enoyl-sn-glycerol 3-phosphate + acyl carrier protein  (cytosol)
   Genes: (WP_001272796.1 or BE64_RS02505) or (BE64_RS07960 and BE64_RS18385)

63. 1-hexadec-7-enoyl-sn-glycerol 3-phosphate O-acyltransferase (n-C16:1), EC 2.3.1.51
   1-hexadec-9-enoyl-sn-glycerol 3-phosphate + cis-hexadec-9-enoyl-[acyl-carrier protein] (n-C16:1) → acyl carrier protein + 1,2-dihexadec-9-enoyl-sn-glycerol 3-phosphate  (cytosol)
   Genes: WP_000965712.1 or BE64_RS08135

64. CDP-diacylglycerol synthetase (n-C16:1), EC 2.7.7.41
   CTP + H+ + 1,2-dihexadec-9-enoyl-sn-glycerol 3-phosphate → CDP-1,2-dihexadec-9-enoylglycerol + Diphosphate  (cytosol)
   Genes: BE64_RS23360 or BE64_RS16830 or WP_000922446.1

65. CDP-Diacylglycerol pyrophostatase (n-C16:1), EC 3.6.1.26
   CDP-1,2-dihexadec-9-enoylglycerol + H2O → CMP + 2 H+ + 1,2-dihexadec-9-enoyl-sn-glycerol 3-phosphate  (cytosol)
   Genes: BE64_RS03195 or WP_000708998.1

66. Phosphatidylglycerol synthase (n-C16:1), EC 2.7.8.5
   CDP-1,2-dihexadec-9-enoylglycerol + Glycerol 3-phosphate → CMP + H+ + Phosphatidylglycerophosphate (dihexadec-9-enoyl, n-C16:1)  (cytosol)
   Genes: WP_001160188.1 or BE64_RS13540 or BE64_RS16835

67. phosphatidylglycerol phosphate phosphatase (n-C16:1), EC 3.1.3.27
   H2O + Phosphatidylglycerophosphate (dihexadec-9-enoyl, n-C16:1) → Phosphatidylglycerol (dihexadec-9-enoyl, n-C16:1) + phosphate  (cytosol)
   Genes: (WP_000154044.1 or BE64_RS22425) or (WP_001256538.1 or BE64_RS17315)

68. Phosphatidylserine syntase (n-C16:1), EC 2.7.8.8
   CDP-1,2-dihexadec-9-enoylglycerol + L-serine → CMP + H+ + phosphatidylserine (dihexadec-9-enoyl, n-C16:1)  (cytosol)
   Genes: BE64_RS10400

69. Phosphatidylserine decarboxylase (n-C16:1), EC 4.1.1.65
   H+ + phosphatidylserine (dihexadec-9-enoyl, n-C16:1) → CO2 + phosphatidylethanolamine (dihexadec-9enoyl, n-C16:1)  (cytosol)
   Genes: BE64_RS01940 or WP_000933227.1

70. Lysophospholipase L1 (2-acylglycerophosphotidate, n-C16:1), EC 3.1.1.5
   1-hexadec-9-enoyl-sn-glycerol 3-phosphate + H2O → Glycerol 3-phosphate + H+ + Hexadecenoate (n-C16:1)  (cytosol)
   Genes: BE64_RS03885 or WP_000487654.1

71. glycerol-3-phosphate acyltransferase (C18:0), EC 2.3.1.15
   Glycerol 3-phosphate + Octadecanoyl-ACP (n-C18:0ACP) → 1-octadecanoyl-sn-glycerol 3-phosphate + acyl carrier protein  (cytosol)
   Genes: (WP_001272796.1 or BE64_RS02505) or (BE64_RS07960 and BE64_RS18385)

72. stearoyl-1-acylglycerol-3-phosphate O-acyltransferase, EC 2.3.1.51
   1-octadecanoyl-sn-glycerol 3-phosphate + Stearoyl-CoA (n-C18:0CoA) → CoA + 1,2-dioctadecanoyl-sn-glycerol 3-phosphate  (cytosol)
   Genes: WP_000965712.1 or BE64_RS08135

73. CDP-diacylglycerol synthetase (n-C18:0), EC 2.7.7.41
   CTP + H+ + 1,2-dioctadecanoyl-sn-glycerol 3-phosphate → CDP-1,2-dioctadecanoylglycerol + Diphosphate  (cytosol)
   Genes: WP_000922446.1 or BE64_RS23360 or BE64_RS16830

74. CDP-Diacylglycerol pyrophostatase (n-C18:0), EC 3.6.1.26
   CDP-1,2-dioctadecanoylglycerol + H2O → CMP + 2 H+ + 1,2-dioctadecanoyl-sn-glycerol 3-phosphate  (cytosol)
   Genes: WP_000708998.1 or BE64_RS03195

75. Phosphatidylglycerol synthase (n-C18:0), EC 2.7.8.5
   CDP-1,2-dioctadecanoylglycerol + Glycerol 3-phosphate → CMP + H+ + Phosphatidylglycerophosphate (dioctadecanoyl, n-C18:0)  (cytosol)
   Genes: BE64_RS16835 or WP_001160188.1 or BE64_RS13540

76. phosphatidylglycerol phosphate phosphatase (n-C18:0), EC 3.1.3.27
   H2O + Phosphatidylglycerophosphate (dioctadecanoyl, n-C18:0) → Phosphatidylglycerol (dioctadecanoyl, n-C18:0) + phosphate  (cytosol)
   Genes: (BE64_RS22425 or WP_000154044.1) or (BE64_RS17315 or WP_001256538.1)

77. Phosphatidylserine syntase (n-C18:0), EC 2.7.8.8
   CDP-1,2-dioctadecanoylglycerol + L-serine → CMP + H+ + phosphatidylserine (dioctadecanoyl, n-C18:0)  (cytosol)
   Genes: BE64_RS10400

78. Phosphatidylserine decarboxylase (n-C18:0), EC 4.1.1.65
   H+ + phosphatidylserine (dioctadecanoyl, n-C18:0) → CO2 + phosphatidylethanolamine (dioctadecanoyl, n-C18:0)  (cytosol)
   Genes: BE64_RS01940 or WP_000933227.1

79. 1-octadecanoyl-sn-glycerol 3-phosphate O-acyltransferase (n-C18:0), EC 2.3.1.51
   1-octadecanoyl-sn-glycerol 3-phosphate + Octadecanoyl-ACP (n-C18:0ACP) → acyl carrier protein + 1,2-dioctadecanoyl-sn-glycerol 3-phosphate  (cytosol)
   Genes: WP_000965712.1 or BE64_RS08135

80. Lysophospholipase L1 (2-acylglycerophosphotidate, n-C18:0), EC 3.1.1.5
   1-octadecanoyl-sn-glycerol 3-phosphate + H2O → Glycerol 3-phosphate + H+ + octadecanoate (n-C18:0)  (cytosol)
   Genes: BE64_RS03885 or WP_000487654.1

81. glycerol-3-phosphate acyltransferase (C18:1), EC 2.3.1.15
   Glycerol 3-phosphate + cis-octadec-11-enoyl-[acyl-carrier protein] (n-C18:1) → 1-octadec-11-enoyl-sn-glycerol 3-phosphate + acyl carrier protein  (cytosol)
   Genes: (BE64_RS02505 or WP_001272796.1) or (BE64_RS18385 and BE64_RS07960)

82. 1-octadec-7-enoyl-sn-glycerol 3-phosphate O-acyltransferase (n-C18:1), EC 2.3.1.51
   1-octadec-11-enoyl-sn-glycerol 3-phosphate + cis-octadec-11-enoyl-[acyl-carrier protein] (n-C18:1) → acyl carrier protein + 1,2-dioctadec-11-enoyl-sn-glycerol 3-phosphate  (cytosol)
   Genes: WP_000965712.1 or BE64_RS08135

83. CDP-diacylglycerol synthetase (n-C18:1), EC 2.7.7.41
   CTP + H+ + 1,2-dioctadec-11-enoyl-sn-glycerol 3-phosphate → CDP-1,2-dioctadec-11-enoylglycerol + Diphosphate  (cytosol)
   Genes: WP_000922446.1 or BE64_RS16830 or BE64_RS23360

84. CDP-Diacylglycerol pyrophostatase (n-C18:1), EC 3.6.1.26
   CDP-1,2-dioctadec-11-enoylglycerol + H2O → CMP + 2 H+ + 1,2-dioctadec-11-enoyl-sn-glycerol 3-phosphate  (cytosol)
   Genes: WP_000708998.1 or BE64_RS03195

85. Phosphatidylglycerol synthase (n-C18:1), EC 2.7.8.5
   CDP-1,2-dioctadec-11-enoylglycerol + Glycerol 3-phosphate → CMP + H+ + Phosphatidylglycerophosphate (dioctadec-11-enoyl, n-C18:1)  (cytosol)
   Genes: BE64_RS13540 or WP_001160188.1 or BE64_RS16835

86. phosphatidylglycerol phosphate phosphatase (n-C18:1), EC 3.1.3.27
   H2O + Phosphatidylglycerophosphate (dioctadec-11-enoyl, n-C18:1) → Phosphatidylglycerol (dioctadec-11-enoyl, n-C18:1) + phosphate  (cytosol)
   Genes: (BE64_RS22425 or WP_000154044.1) or (BE64_RS17315 or WP_001256538.1)

87. Phosphatidylserine syntase (n-C18:1), EC 2.7.8.8
   CDP-1,2-dioctadec-11-enoylglycerol + L-serine → CMP + H+ + phosphatidylserine (dioctadec-11-enoyl, n-C18:1)  (cytosol)
   Genes: BE64_RS10400

88. Phosphatidylserine decarboxylase (n-C18:1), EC 4.1.1.65
   H+ + phosphatidylserine (dioctadec-11-enoyl, n-C18:1) → CO2 + phosphatidylethanolamine (dioctadec-11-enoyl, n-C18:1)  (cytosol)
   Genes: WP_000933227.1 or BE64_RS01940

89. Lysophospholipase L1 (2-acylglycerophosphotidate, n-C18:1), EC 3.1.1.5
   1-octadec-11-enoyl-sn-glycerol 3-phosphate + H2O → Glycerol 3-phosphate + H+ + octadecenoate (n-C18:1)  (cytosol)
   Genes: WP_000487654.1 or BE64_RS03885

90. anteisopentadecanoyl-glycerol-3-phosphate O-acyltransferase, EC 2.3.1.15
   fa4coa,Anteiso-C15:0 CoA Anteisopentadecanoyl-CoA + Glycerol 3-phosphate + H+ → 1-anteisopentadecanoyl-sn-glycerol 3-phosphate (12-methyl-tetradecanoyl, anteiso-C15) + CoA  (cytosol)
   Genes: (BE64_RS02505 or WP_001272796.1) or (BE64_RS18385 and BE64_RS07960)

91. anteisopentadecanoyl-1-acylglycerol-3-phosphate O-acyltransferase, EC 2.3.1.51
   1-anteisopentadecanoyl-sn-glycerol 3-phosphate (12-methyl-tetradecanoyl, anteiso-C15) + fa4coa,Anteiso-C15:0 CoA Anteisopentadecanoyl-CoA → CoA + H+ + 1,2-dianteisopentadecanoyl-sn-glycerol 3-phosphate (12-methyl-tetradecanoyl, anteiso-C15)  (cytosol)
   Genes: WP_000965712.1 or BE64_RS08135

92. anteisopentadecanoyl-phosphatidate cytidylyltransferase, EC 2.7.7.41
   CTP + H+ + 1,2-dianteisopentadecanoyl-sn-glycerol 3-phosphate (12-methyl-tetradecanoyl, anteiso-C15) → CDP-1,2-dianteisopentadecanoylglycerol (12-methyl-tetradecanoyl, anteiso-C15) + Diphosphate  (cytosol)
   Genes: WP_000922446.1 or BE64_RS23360 or BE64_RS16830

93. anteisopentadecanoyl-CDPdiacylglycerolsn-glycerol-3-phosphate 3-phosphatidyltransferase, EC 2.7.8.5
   CDP-1,2-dianteisopentadecanoylglycerol (12-methyl-tetradecanoyl, anteiso-C15) + Glycerol 3-phosphate → CMP + H+ + Phosphatidylglycerophosphate (12-methyl-tetradecanoyl, anteiso-C15)  (cytosol)
   Genes: WP_001160188.1 or BE64_RS13540 or BE64_RS16835

94. anteisopentadecanoyl-Phosphatidylglycerophosphate phosphohydrolase, EC 3.1.3.27
   H2O + Phosphatidylglycerophosphate (12-methyl-tetradecanoyl, anteiso-C15) → Phosphatidylglycerol (12-methyl-tetradecanoyl, anteiso-C15) + phosphate  (cytosol)
   Genes: (BE64_RS22425 or WP_000154044.1) or (BE64_RS17315 or WP_001256538.1)

95. anteisopentadecanoyl-CDPdiacylglycerol-serine O-phosphatidyltransferase, EC 2.7.8.8
   CDP-1,2-dianteisopentadecanoylglycerol (12-methyl-tetradecanoyl, anteiso-C15) + L-serine → CMP + H+ + Phosphatidylserine (12-methyl-tetradecanoyl, anteiso-C15)  (cytosol)
   Genes: BE64_RS10400

96. anteisopentadecanoyl-phosphatidylserine decarboxylase, EC 4.1.1.65
   H+ + Phosphatidylserine (12-methyl-tetradecanoyl, anteiso-C15) → CO2 + Phosphatidylethanolamine (12-methyl-tetradecanoyl, anteiso-C15)  (cytosol)
   Genes: WP_000933227.1 or BE64_RS01940

97. anteisoheptadecanoyl-glycerol-3-phosphate O-acyltransferase, EC 2.3.1.15
   fa12coa,Anteiso-C17:0 CoA Anteisoheptadecanoyl-CoA + Glycerol 3-phosphate → 1-anteisoheptadecanoyl-sn-glycerol 3-phosphate (14-methyl-hexadecanoyl, anteiso-C17) + CoA  (cytosol)
   Genes: (WP_001272796.1 or BE64_RS02505) or (BE64_RS18385 and BE64_RS07960)

98. anteisoheptadecanoyl-1-acylglycerol-3-phosphate O-acyltransferase, EC 2.3.1.51
   1-anteisoheptadecanoyl-sn-glycerol 3-phosphate (14-methyl-hexadecanoyl, anteiso-C17) + fa12coa,Anteiso-C17:0 CoA Anteisoheptadecanoyl-CoA → CoA + 1,2-dianteisoheptadecanoyl-sn-glycerol 3-phosphate (14-methyl-hexadecanoyl, anteiso-C17)  (cytosol)
   Genes: BE64_RS08135 or WP_000965712.1

99. anteisoheptadecanoyl-phosphatidate cytidylyltransferase, EC 2.7.7.41
   CTP + H+ + 1,2-dianteisoheptadecanoyl-sn-glycerol 3-phosphate (14-methyl-hexadecanoyl, anteiso-C17) → CDP-1,2-dianteisoheptadecanoylglycerol (14-methyl-hexadecanoyl, anteiso-C17) + Diphosphate  (cytosol)
   Genes: WP_000922446.1 or BE64_RS23360 or BE64_RS16830

100. anteisoheptadecanoyl-CDPdiacylglycerolsn-glycerol-3-phosphate 3-phosphatidyltransferase, EC 2.7.8.5
   CDP-1,2-dianteisoheptadecanoylglycerol (14-methyl-hexadecanoyl, anteiso-C17) + Glycerol 3-phosphate → CMP + H+ + Phosphatidylglycerophosphate (14-methyl-hexadecanoyl, anteiso-C17)  (cytosol)
   Genes: BE64_RS16835 or WP_001160188.1 or BE64_RS13540

101. anteisoheptadecanoyl-Phosphatidylglycerophosphate phosphohydrolase, EC 3.1.3.27
   H2O + Phosphatidylglycerophosphate (14-methyl-hexadecanoyl, anteiso-C17) → Phosphatidylglycerol (14-methyl-hexadecanoyl, anteiso-C17) + phosphate  (cytosol)
   Genes: (WP_000154044.1 or BE64_RS22425) or (WP_001256538.1 or BE64_RS17315)

102. anteisoheptadecanoyl-CDPdiacylglycerol-serine O-phosphatidyltransferase, EC 2.7.8.8
   CDP-1,2-dianteisoheptadecanoylglycerol (14-methyl-hexadecanoyl, anteiso-C17) + L-serine → CMP + H+ + Phosphatidylserine (14-methyl-hexadecanoyl, anteiso-C17)  (cytosol)
   Genes: BE64_RS10400

103. anteisoheptadecanoyl-phosphatidylserine decarboxylase, EC 4.1.1.65
   H+ + Phosphatidylserine (14-methyl-hexadecanoyl, anteiso-C17) → CO2 + Phosphatidylethanolamine (14-methyl-hexadecanoyl, anteiso-C17)  (cytosol)
   Genes: WP_000933227.1 or BE64_RS01940

Subsystem: Glycerophospholipid metabolism